Organism: Homo sapiens
Category: Metabolic

## Description
A triglyceride (TG, triacylglycerol, TAG, or triacylglyceride) is an ester derived from glycerol and three fatty acids. Triglycerides are the main constituents of body fat in humans and other animals, as well as vegetable fat. They are also present in the blood to enable the bidirectional transference of adipose fat and blood glucose from the liver, and are a major component of human skin oils. (Wikipedia) De novo biosynthesis of triglycerides is also known as the phosphatidic acid pathway, and it is mainly associated with the liver and adipose tissue. All membrane-localized enzymes are coloured dark green in the image. First, dihydroxyacetone phosphate (or glycerone phosphate) from glycolysis is used by the cytosolic enzyme glycerol-3-phosphate dehydrogenase [NAD(+)] to synthesize sn-glycerol 3-phosphate. Second, the mitochondrial outer membrane enzyme glycerol-3-phosphate acyltransferase esterifies an acyl-group to the sn-1 position of sn-glycerol 3-phosphate to form 1-acyl-sn-glycerol 3-phosphate (lysophosphatidic acid or LPA). The next three steps are localized to the endoplasmic reticulum membrane. The enzyme 1-acyl-sn-glycerol-3-phosphate acyltransferase converts LPA into phosphatidic acid (1,2-diacyl-sn-glycerol 3-phosphate) by esterifying an acyl-group to the sn-2 position of the glycerol backbone. Next, magnesium-dependent phosphatidate phosphatase catalyzes the conversion of phosphatidic acid into diacylglycerol. Last, the enzyme diacylglycerol O-acyltransferase synthesizes triacylglycerol from diacylglycerol and a fatty acyl-CoA.

## Proteins
Glycerol-3-phosphate acyltransferase 1, mitochondrial (GPAM, Q9HCL2); Glycerol-3-phosphate dehydrogenase [NAD(+)], cytoplasmic (GPD1, P21695); 1-acyl-sn-glycerol-3-phosphate acyltransferase alpha (AGPAT1, Q99943); Diacylglycerol O-acyltransferase 1 (DGAT1, O75907); Phosphatidate phosphatase LPIN1 (LPIN1, Q14693)

## Metabolites
Coenzyme A; DG(19:0/i-24:0/0:0); Dihydroxyacetone phosphate; Glycerol 3-phosphate; Hydrogen Ion; Isotetracosanoyl-CoA; LPA(19:0/0:0); NAD; NADH; Nonadecanoyl-CoA; PA(19:0/i-24:0); Palmityl-CoA; Phosphate; TG(19:0/i-24:0/16:0); Water

## Reactions and transport
1. NADH + Dihydroxyacetone phosphate + Hydrogen Ion => NAD + Glycerol 3-phosphate; catalyst: Glycerol-3-phosphate dehydrogenase [NAD(+)], cytoplasmic (GPD1)
2. Nonadecanoyl-CoA + Glycerol 3-phosphate => Coenzyme A + LPA(19:0/0:0); catalyst: Glycerol-3-phosphate acyltransferase 1, mitochondrial (GPAM)
3. Isotetracosanoyl-CoA + LPA(19:0/0:0) => Coenzyme A + PA(19:0/i-24:0); catalyst: 1-acyl-sn-glycerol-3-phosphate acyltransferase alpha (AGPAT1)
4. Water + PA(19:0/i-24:0) => DG(19:0/i-24:0/0:0) + Phosphate; catalyst: Phosphatidate phosphatase LPIN1 (LPIN1)
5. DG(19:0/i-24:0/0:0) + Palmityl-CoA => Coenzyme A + TG(19:0/i-24:0/16:0); catalyst: Diacylglycerol O-acyltransferase 1 (DGAT1)

## Linked pathways
Glycolysis via Dihydroxyacetone phosphate

## References
PMID 18238778, PMID 21873652, PMID 16214399, PMID 8944226, PMID 24549054, PMID 7772607, PMID 14702039, PMID 17974005

Pathway: De Novo Triacylglycerol Biosynthesis TG(19:0/i-24:0/16:0) (SMP0033577, PW034479)